Gut microbiome atlas model msp_0868: Reactions with no subsystem (part 3 of 3)
Organism: Lachnospiraceae bacterium 2 1 46FAA (metagenomic species pangenome msp_0868)
460 reactions.

- 2 S-Adenosyl-L-methionine + Phosphatidylglycerol dioctadec-11-enoyl -> 2 S-Adenosyl-homocysteine + 2 H+ + cyclopropane phosphatidylglycerol dioctadec-11,12-cyclo-anoyl in the cytosol. cyclopropane fatty acid synthase (Phosphatidylglycerol, n-C18:0) (EC 2.1.1.79), no gene assigned.
- ATP + 1,2-Diacyl-sn-glycerol didodecanoyl -> ADP + 1,2-didodecanoyl-sn-glycerol 3-phosphate in the cytosol. diacylglycerol kinase (n-C12:0) (EC 2.7.1.107), no gene assigned.
- ATP + 1,2-Diacyl-sn-glycerol ditetradecanoyl -> ADP + 1,2-ditetradecanoyl-sn-glycerol 3-phosphate in the cytosol. diacylglycerol kinase (n-C14:0) (EC 2.7.1.107), no gene assigned.
- ATP + 1,2-Diacyl-sn-glycerol ditetradec-7-enoyl -> ADP + 1,2-ditetradec-7-enoyl-sn-glycerol 3-phosphate in the cytosol. diacylglycerol kinase (n-C14:1) (EC 2.7.1.107), no gene assigned.
- ATP + 1,2-Diacyl-sn-glycerol dihexadecanoyl -> ADP + 1,2-dihexadecanoyl-sn-glycerol 3-phosphate in the cytosol. diacylglycerol kinase (n-C16:0) (EC 2.7.1.107), no gene assigned.
- ATP + 1,2-Diacyl-sn-glycerol dihexadec-9-enoyl -> ADP + 1,2-dihexadec-9-enoyl-sn-glycerol 3-phosphate in the cytosol. diacylglycerol kinase (n-C16:1) (EC 2.7.1.107), no gene assigned.
- ATP + 1,2-Diacyl-sn-glycerol dioctadecanoyl -> ADP + 1,2-dioctadecanoyl-sn-glycerol 3-phosphate in the cytosol. diacylglycerol kinase (n-C18:0) (EC 2.7.1.107), no gene assigned.
- ATP + 1,2-Diacyl-sn-glycerol dioctadec-11-enoyl -> ADP + 1,2-dioctadec-11-enoyl-sn-glycerol 3-phosphate in the cytosol. diacylglycerol kinase (n-C18:1) (EC 2.7.1.107), no gene assigned.
- NADH + H+ + trans-3-cis-5-dodecenoyl-[acyl-carrier protein] -> NAD + cis-dodec-5-enoyl-[acyl-carrier protein] in the cytosol. enoyl-[acyl-carrier-protein] reductase (NADH) (n-C12:1) (EC 1.3.1.9), no gene assigned.
- NADH + H+ + trans-3-cis-7-myristoleoyl-[acyl-carrier protein] -> NAD + Tetradecenoyl-ACP in the cytosol. enoyl-[acyl-carrier-protein] reductase (NADH) (n-C14:1) (EC 1.3.1.9), no gene assigned.
- NADH + H+ + trans-3-cis-9-palmitoleoyl-[acyl-carrier protein] -> NAD + Hexadecenoyl-ACP in the cytosol. enoyl-[acyl-carrier-protein] reductase (NADH) (n-C16:1) (EC 1.3.1.9), no gene assigned.
- NADH + H+ + trans-octadec-2-enoyl-[acyl-carrier protein] -> NAD + Octadecanoyl-ACP in the cytosol. enoyl-[acyl-carrier-protein] reductase (NADH) (n-C18:0) (EC 1.3.1.9), no gene assigned.
- NADH + H+ + trans-3-cis-11-vacceoyl-[acyl-carrier protein] -> NAD + Octadecenoyl-ACP in the cytosol. enoyl-[acyl-carrier-protein] reductase (NADH) (n-C18:1) (EC 1.3.1.9), no gene assigned.
- ATP + CoA + H+ + Decanoate -> PPi + AMP + Decanoyl-CoA in the cytosol. fatty-acid-CoA ligase (decanoate transport via vectoral Co-A coupling) (EC 6.2.1.3), no gene assigned.
- ATP + CoA + H+ + Hexanoate -> PPi + AMP + Hexanoyl-CoA in the cytosol. fatty-acid-CoA ligase (hexanoate transport via vectoral Co-A coupling) (EC 6.2.1.3), no gene assigned.
- ATP + CoA + H+ + octanoate -> PPi + AMP + Octanoyl-CoA in the cytosol. fatty-acid-CoA ligase (octanoate transport via vectoral Co-A coupling) (EC 6.2.1.3), no gene assigned.
- H2O + Glycerophosphoserine -> L-Serine + Glycerol-3-phosphate in the cytosol. Glycerophosphodiester phosphodiesterase (Glycerophosphoserine) (EC 3.1.4.46), no gene assigned.
- H2O + 1-Acyl-sn-glycero-3-phosphoethanolamine dodecanoyl -> H+ + Glycerophosphoethanolamine + ddca in the cytosol. Lysophospholipase L1 (2-acylglycerophosphoethanolamine, n-C12:0) (periplasm) (EC 3.1.1.5), no gene assigned.
- H2O + 1-Acyl-sn-glycero-3-phosphoethanolamine tetradecanoyl -> H+ + Glycerophosphoethanolamine + Myristic acid in the cytosol. Lysophospholipase L1 (2-acylglycerophosphoethanolamine, n-C14:0) (periplasm) (EC 3.1.1.5), no gene assigned.
- H2O + 1-Acyl-sn-glycero-3-phosphoethanolamine tetradec-7-enoyl -> H+ + Glycerophosphoethanolamine + tetradecenoate in the cytosol. Lysophospholipase L1 (2-acylglycerophosphoethanolamine, n-C14:1) (periplasm) (EC 3.1.1.5), no gene assigned.
- H2O + 1-Acyl-sn-glycero-3-phosphoethanolamine hexadecanoyl -> H+ + Palmitate + Glycerophosphoethanolamine in the cytosol. Lysophospholipase L1 (2-acylglycerophosphoethanolamine, n-C16:0) (periplasm) (EC 3.1.1.5), no gene assigned.
- H2O + 1-Acyl-sn-glycero-3-phosphoethanolamine hexadec-9-enoyl -> H+ + Glycerophosphoethanolamine + hexadecenoate in the cytosol. Lysophospholipase L1 (2-acylglycerophosphoethanolamine, n-C16:1) (periplasm) (EC 3.1.1.5), no gene assigned.
- H2O + H+ + L-2-Lysophosphatidylethanolamine -> Glycerophosphoethanolamine + ocdca in the cytosol. Lysophospholipase L1 (2-acylglycerophosphoethanolamine, n-C18:0) (periplasm) (EC 3.1.1.5), no gene assigned.
- H2O + L-2-Lysophosphatidylethanolamine -> H+ + Glycerophosphoethanolamine + octadecenoate in the cytosol. Lysophospholipase L1 (2-acylglycerophosphoethanolamine, n-C18:1) (periplasm) (EC 3.1.1.5), no gene assigned.
- H2O + 1-Acyl-sn-glycero-3-phosphoglycerol dodecanoyl -> H+ + ddca + Glycerophosphoglycerol in the cytosol. Lysophospholipase L1 (2-acylglycerophosphoglycerol, n-C12:0) (periplasm) (EC 3.1.1.5), no gene assigned.
- H2O + Glycerophosphoglycerol -> Glycerol-3-phosphate + Glycerol in the cytosol. Glycerophosphodiester phosphodiesterase (Glycerophosphoglycerol) (EC 3.1.4.46), no gene assigned.
- H2O + 1-Acyl-sn-glycero-3-phosphoglycerol tetradecanoyl -> H+ + Glycerophosphoglycerol + Myristic acid in the cytosol. Lysophospholipase L1 (2-acylglycerophosphoglycerol, n-C14:0) (periplasm) (EC 3.1.1.5), no gene assigned.
- H2O + 1-Acyl-sn-glycero-3-phosphoglycerol tetradec-7-enoyl -> H+ + Glycerophosphoglycerol + tetradecenoate in the cytosol. Lysophospholipase L1 (2-acylglycerophosphoglycerol, n-C14:1) (periplasm) (EC 3.1.1.5), no gene assigned.
- H2O + 1-Acyl-sn-glycero-3-phosphoglycerol hexadecanoyl -> H+ + Palmitate + Glycerophosphoglycerol in the cytosol. Lysophospholipase L1 (2-acylglycerophosphoglycerol, n-C16:0) (periplasm) (EC 3.1.1.5), no gene assigned.
- H2O + 1-Acyl-sn-glycero-3-phosphoglycerol hexadec-9-enoyl -> H+ + Glycerophosphoglycerol + hexadecenoate in the cytosol. Lysophospholipase L1 (2-acylglycerophosphoglycerol, n-C16:1) (periplasm) (EC 3.1.1.5), no gene assigned.
- H2O + 1-Acyl-sn-glycero-3-phosphoglycerol octadecanoyl -> H+ + ocdca + Glycerophosphoglycerol in the cytosol. Lysophospholipase L1 (2-acylglycerophosphoglycerol, n-C18:0) (periplasm) (EC 3.1.1.5), no gene assigned.
- H2O + 1-Acyl-sn-glycero-3-phosphoglycerol octadec-11-enoyl -> H+ + Glycerophosphoglycerol + octadecenoate in the cytosol. Lysophospholipase L1 (2-acylglycerophosphoglycerol, n-C18:1) (periplasm) (EC 3.1.1.5), no gene assigned.
- H2O + 2-dodecanoyl-sn-glycerol 3-phosphate -> H+ + Glycerol-3-phosphate + ddca in the cytosol. Lysophospholipase L2 (2-acylglycerophosphotidate, n-C12:0) (EC 3.1.1.5), no gene assigned.
- H2O + 2-tetradecanoyl-sn-glycerol 3-phosphate -> H+ + Glycerol-3-phosphate + Myristic acid in the cytosol. Lysophospholipase L2 (2-acylglycerophosphotidate, n-C14:0) (EC 3.1.1.5), no gene assigned.
- H2O + 2-tetradec-7-enoyl-sn-glycerol 3-phosphate -> H+ + Glycerol-3-phosphate + tetradecenoate in the cytosol. Lysophospholipase L2 (2-acylglycerophosphotidate, n-C14:1) (EC 3.1.1.5), no gene assigned.
- H2O + 2-hexadecanoyl-sn-glycerol 3-phosphate -> H+ + Glycerol-3-phosphate + Palmitate in the cytosol. Lysophospholipase L2 (2-acylglycerophosphotidate, n-C16:0) (EC 3.1.1.5), no gene assigned.
- H2O + 2-hexadec-9-enoyl-sn-glycerol 3-phosphate -> H+ + Glycerol-3-phosphate + hexadecenoate in the cytosol. Lysophospholipase L2 (2-acylglycerophosphotidate, n-C16:1) (EC 3.1.1.5), no gene assigned.
- H2O + 2-octadecanoyl-sn-glycerol 3-phosphate -> H+ + Glycerol-3-phosphate + ocdca in the cytosol. Lysophospholipase L2 (2-acylglycerophosphotidate, n-C18:0) (EC 3.1.1.5), no gene assigned.
- H2O + 2-octadec-11-enoyl-sn-glycerol 3-phosphate -> H+ + Glycerol-3-phosphate + octadecenoate in the cytosol. Lysophospholipase L2 (2-acylglycerophosphotidate, n-C18:1) (EC 3.1.1.5), no gene assigned.
- H2O + 2-Acyl-sn-glycero-3-phosphoethanolamine dodecanoyl -> H+ + Glycerophosphoethanolamine + ddca in the cytosol. Lysophospholipase L2 (2-acylglycerophosphoethanolamine, n-C12:0) (EC 3.1.1.5), no gene assigned.
- H2O + 2-Acyl-sn-glycero-3-phosphoethanolamine tetradecanoyl -> H+ + Glycerophosphoethanolamine + Myristic acid in the cytosol. Lysophospholipase L2 (2-acylglycerophosphoethanolamine, n-C14:0) (EC 3.1.1.5), no gene assigned.
- H2O + 2-Acyl-sn-glycero-3-phosphoethanolamine tetradec-7-enoyl -> H+ + Glycerophosphoethanolamine + tetradecenoate in the cytosol. Lysophospholipase L2 (2-acylglycerophosphoethanolamine, n-C14:1) (EC 3.1.1.5), no gene assigned.
- H2O + 2-Acyl-sn-glycero-3-phosphoethanolamine (n-C16:0) -> H+ + Palmitate + Glycerophosphoethanolamine in the cytosol. Lysophospholipase L2 (2-acylglycerophosphoethanolamine, n-C16:0) (EC 3.1.1.5), no gene assigned.
- H2O + 2-Acyl-sn-glycero-3-phosphoethanolamine hexadec-9-enoyl -> H+ + Glycerophosphoethanolamine + hexadecenoate in the cytosol. Lysophospholipase L2 (2-acylglycerophosphoethanolamine, n-C16:1) (EC 3.1.1.5), no gene assigned.
- H2O + 2-Acyl-sn-glycero-3-phosphoethanolamine (n-C18:0) -> H+ + Glycerophosphoethanolamine + ocdca in the cytosol. Lysophospholipase L2 (2-acylglycerophosphoethanolamine, n-C18:0) (EC 3.1.1.5), no gene assigned.
- H2O + 2-Acyl-sn-glycero-3-phosphoethanolamine octadec-11-enoyl -> H+ + Glycerophosphoethanolamine + octadecenoate in the cytosol. Lysophospholipase L2 (2-acylglycerophosphoethanolamine, n-C18:1) (EC 3.1.1.5), no gene assigned.
- H2O + 2-Acyl-sn-glycero-3-phosphoglycerol dodecanoyl -> H+ + ddca + Glycerophosphoglycerol in the cytosol. Lysophospholipase L2 (2-acylglycerophosphoglycerol, n-C12:0) (EC 3.1.1.5), no gene assigned.
- H2O + 2-Acyl-sn-glycero-3-phosphoglycerol tetradecanoyl -> H+ + Glycerophosphoglycerol + Myristic acid in the cytosol. Lysophospholipase L2 (2-acylglycerophosphoglycerol, n-C14:0) (EC 3.1.1.5), no gene assigned.
- H2O + 2-Acyl-sn-glycero-3-phosphoglycerol tetradec-7-enoyl -> H+ + Glycerophosphoglycerol + tetradecenoate in the cytosol. Lysophospholipase L2 (2-acylglycerophosphoglycerol, n-C14:1) (EC 3.1.1.5), no gene assigned.
- H2O + 2-Acyl-sn-glycero-3-phosphoglycerol hexadecanoyl -> H+ + Palmitate + Glycerophosphoglycerol in the cytosol. Lysophospholipase L2 (2-acylglycerophosphoglycerol, n-C16:0) (EC 3.1.1.5), no gene assigned.
- H2O + 2-Acyl-sn-glycero-3-phosphoglycerol hexadec-9-enoyl -> H+ + Glycerophosphoglycerol + hexadecenoate in the cytosol. Lysophospholipase L2 (2-acylglycerophosphoglycerol, n-C16:1) (EC 3.1.1.5), no gene assigned.
- H2O + 2-Acyl-sn-glycero-3-phosphoglycerol octadecanoyl -> H+ + ocdca + Glycerophosphoglycerol in the cytosol. Lysophospholipase L2 (2-acylglycerophosphoglycerol, n-C18:0) (EC 3.1.1.5), no gene assigned.
- H2O + 2-Acyl-sn-glycero-3-phosphoglycerol octadec-11-enoyl -> H+ + Glycerophosphoglycerol + octadecenoate in the cytosol. Lysophospholipase L2 (2-acylglycerophosphoglycerol, n-C18:1) (EC 3.1.1.5), no gene assigned.
- ATP + L-Lysine + H+ + tRNA(Lys) -> PPi + AMP + L-Lysine-tRNA (Lys) in the cytosol. Lysyl-tRNA synthetase (EC 6.1.1.6), no gene assigned.
- H2O + two disacharide linked murein units, pentapeptide crosslinked tetrapeptide (A2pm->D-ala) (middle of chain) <-> Ala-Ala + two disacharide linked murein units, tripeptide crosslinked tetrapeptide (A2pm->D-ala) (middle of chain) in the cytosol. murein L,D-carboxypeptidase (murein5px4p) (periplasm) (EC 3.4.17.13), no gene assigned.
- H2O + two linked disacharide pentapeptide murein units (uncrosslinked, middle of chain) <-> Ala-Ala + two linked disacharide pentapeptide and tripeptide murein units (uncrosslinked, middle of chain) in the cytosol. murein L,D-carboxypeptidase (murein5p5p) (periplasm) (EC 3.4.17.13), no gene assigned.
- H2O + two disacharide linked murein units, pentapeptide corsslinked tripeptide (A2pm->A2pm) (middle of chain) <-> Ala-Ala + two disacharide linked murein units, tripeptide crosslinked tripeptide (A2pm->A2pm) (middle of chain) in the cytosol. murein L,D-carboxypeptidase (murein5px3p) (periplasm) (EC 3.4.17.13), no gene assigned.
- H2O + dIMP -> Phosphate + H+ + Deoxyinosine in the cytosol. 5'-nucleotidase (dIMP) (EC 3.1.3.5), no gene assigned.
- H2O + GTP -> H+ + Guanosine + Triphosphate in the cytosol. Nucleoside triphosphate tripolyhydrolase (EC 3.1.5.1), no gene assigned.
- NADH + H+ + L-Sorbose -> NAD + D-Gulitol in the cytosol. L-sorbitol dehydrogenase (L-sorbose-producing) (EC 1.1.1.14), no gene assigned.
- Amylose <-> Glycogen in the cytosol. 1,4-alpha-glucan branching enzyme (EC 2.4.1.18), no gene assigned.
- Phosphate + H+ + Glycogen <-> Glucose-1-phosphate + glycogen(n-1) in the cytosol. cpd00155 phosphorylase (EC 2.4.1.1), no gene assigned.
- Phosphate + H+ + branching glycogen <-> Glucose-1-phosphate + glycogen(n-1)branch in the cytosol. glycogen phosphorylase (EC 2.4.1.1), no gene assigned.
- ADPglucose + glycogen(n-1) <-> ADP + Glycogen in the cytosol. glycogen synthase (ADPGlc) (EC 2.4.1.21), no gene assigned.
- Glycogen <-> branching glycogen in the cytosol. 1,4-alpha-glucan branching enzyme (glycogen -> bglycogen) (EC 2.4.1.18), no gene assigned.
- ATP + CoA + H+ + hexacosanoate -> PPi + AMP + Hexacosanoyl-CoA in the cytosol. fatty-acid--CoA ligase (n-C26:0), peroxisomal (EC 6.2.1.3), no gene assigned.
- ATP + CoA + H+ + tetracosanoate -> PPi + AMP + Lignoceroyl-CoA in the cytosol. fatty-acid--CoA ligase (n-C24:0), peroxisomal (EC 6.2.1.3), no gene assigned.
- ATP + CoA + H+ + octadecynoate -> PPi + AMP + Octadecynoyl-CoA in the cytosol. fatty-acid--CoA ligase (octadecynoate) (EC 6.2.1.3), no gene assigned.
- S + Dethiobiotin -> 2 H+ + BIOT in the cytosol. biotin synthase (EC 2.8.1.6), no gene assigned.
- AIR -> Phosphate + Glycolaldehyde + Toxopyrimidine in the cytosol. 4-amino-5-hydroxymethyl-2-methylpyrimidine synthetase, no gene assigned.
- S-Adenosyl-L-methionine + Cytosine -> S-Adenosyl-homocysteine + H+ + 5-Methylcytosine in the cytosol. cytosine 5-methyltransferase (EC 2.1.1.37), no gene assigned.
- 2,3-Dihydroxy-3-methylvalerate -> H2O + (R)-2-Oxo-3-methylpentanoate in the cytosol. dihydroxy-acid dehydratase (2,3-dihydroxy-3-methylpentanoate) (EC 4.2.1.9), no gene assigned.
- Starch <-> Dextrin in the cytosol. alpha-amylase (EC 3.2.1.1), no gene assigned.
- 2 H2O + Arabinan <-> 3 L-Arabinose in the cytosol. alpha-N-arabinofuranosidase (EC 3.2.1.55), no gene assigned.
- H2O + 1,4-beta-D-Xylan <-> Xylose in the cytosol. xylan 1,4-beta-xylosidase (EC 3.2.1.37), no gene assigned.
- ATP + CoA + Fatty acid (Iso-C16:1) -> PPi + AMP + Iso-C16:1 CoA in the cytosol. fatty-acid--CoA ligase (Iso-C16:1) (EC 6.2.1.3), no gene assigned.
- ATP + CoA + Fatty acid (Anteiso-C17:1) -> PPi + AMP + Anteiso-C17:1 CoA in the cytosol. fatty-acid--CoA ligase (anteiso-C17:1) (EC 6.2.1.3), no gene assigned.
- ATP + CoA + Fatty acid (Iso-C17:1) -> PPi + AMP + Iso-C17:1 CoA in the cytosol. fatty-acid--CoA ligase (Iso-C17:1) (EC 6.2.1.3), no gene assigned.
- H2O + CMP + H+ -> NH3 + UMP in the cytosol. dCMP deaminase (CMP) (EC 3.5.4.12), no gene assigned.
- Undecaprenylphosphate + UDP-N-acetylmuramoyl-L-alanyl-D-glutamyl-L-lysyl-D-alanyl-D-alanine <-> UMP + N-acetylmuramoyl-L-alanyl-D-glutamyl-L-lysyl-D-alanyl-D-alanine-diphosphoundecaprenol in the cytosol. UDPMurAc(oyl-L-Ala-D-gamma-Glu-L-Lys-D-Ala-D-Ala):undecaprenyl- (EC 2.7.8.13), no gene assigned.
- UDP-N-acetylglucosamine + N-acetylmuramoyl-L-alanyl-D-glutamyl-L-lysyl-D-alanyl-D-alanine-diphosphoundecaprenol <-> UDP + Undecaprenyl-diphospho-N-acetylmuramoyl-(N-acetylglucosamine)-L-alanyl-D-glutamyl-L-lysyl-D-alanyl-D-alanine in the cytosol. UDP-N-acetylglucosamine-N-acetylmuramyl-(pentapeptide)pyrophosphoryl-undecaprenol N-acetylglucosamine transferase (EC 2.4.1.227), no gene assigned.
- ATP + NH3 + Undecaprenyl-diphospho-N-acetylmuramoyl-(N-acetylglucosamine)-L-alanyl-D-glutamyl-L-lysyl-D-alanyl-D-alanine -> ADP + Phosphate + H+ + Undecaprenyl-diphospho-N-acetylmuramoyl-(N-acetylglucosamine)-L-alanyl-D-glutaminyl-L-lysyl-D-alanyl-D-alanine in the cytosol. Undecaprenyl-diphospho-N-acetylmuramoyl-(N-acetylglucosamine)- (EC 6.3.1.2), no gene assigned.
- NAD + GTP -> NADP + GDP in the cytosol. NAD kinase (GTP) (EC 2.7.1.23), no gene assigned.
- NAD + dGTP -> NADP + dGDP in the cytosol. NAD kinase (dGTP) (EC 2.7.1.23), no gene assigned.
- NAD + TTP -> NADP + dTDP in the cytosol. NAD kinase (dTTP) (EC 2.7.1.23), no gene assigned.
- H2O + ATP + Cbl <-> Phosphate + PPi + Calomide in the cytosol. cob(I)alamin adenosyltransferase (EC 2.5.1.17), no gene assigned.
- 45 CDPglycerol + N-Acetyl-beta-D-mannosaminyl-1,4-N-acetyl-D- glucosaminyldiphosphoundecaprenol -> 45 CMP + Prenol-45n teichoic acid in the cytosol. CDP-glycerol:poly(glycerophosphate) glycerophosphotransferase (EC 2.7.8.12), no gene assigned.
- 45 UDP-glucose + Prenol-45n teichoic acid -> 45 UDP + Prenol-45n teichoic acid-glucose substituted in the cytosol. Poly(glycerol-phosphate) alpha-glucosyltransferase (EC 2.4.1.52), no gene assigned.
- Prenol-45n teichoic acid + Peptidoglycan polymer (n-1 subunits) -> Undecaprenylphosphate + glycerol teichoic acid (n=45), linked, unsubstituted in the cytosol. Teichoic acid (unsubstituted) export (EC 3.6.3.40), no gene assigned.
- Prenol-45n teichoic acid-alanine substituted + Peptidoglycan polymer (n-1 subunits) -> Undecaprenylphosphate + glycerol teichoic acid (n=45), linked, D-ala substituted in the cytosol. Teichoic acid (D-alanine substituted) export (EC 3.6.3.40), no gene assigned.
- CO2 + Diisoheptadecanoylphosphatidylethanolamine -> 2 H+ + Diisoheptadecanoylphosphatidylserine in the cytosol. isoheptadecanoyl-phosphatidylserine decarboxylase (EC 4.1.1.65), no gene assigned.
- CO2 + Dianteisoheptadecanoylphosphatidylethanolamine -> 2 H+ + Dianteisoheptadecanoylphosphatidylserine in the cytosol. anteisoheptadecanoyl-phosphatidylserine decarboxylase (EC 4.1.1.65), no gene assigned.
- CO2 + Diisotetradecanoylphosphatidylethanolamine -> 2 H+ + Diisotetradecanoylphosphatidylserine in the cytosol. isotetradecanoyl-phosphatidylserine decarboxylase (EC 4.1.1.65), no gene assigned.
- CO2 + Diisopentadecanoylphosphatidylethanolamine -> 2 H+ + Diisopentadecanoylphosphatidylserine in the cytosol. isopentadecanoyl-phosphatidylserine decarboxylase (EC 4.1.1.65), no gene assigned.
- CO2 + Dianteisopentadecanoylphosphatidylethanolamine -> 2 H+ + Dianteisopentadecanoylphosphatidylserine in the cytosol. anteisopentadecanoyl-phosphatidylserine decarboxylase (EC 4.1.1.65), no gene assigned.
- CO2 + Diisohexadecanoylphosphatidylethanolamine -> 2 H+ + Diisohexadecanoylphosphatidylserine in the cytosol. isohexadecanoyl-phosphatidylserine decarboxylase (EC 4.1.1.65), no gene assigned.
- ATP + 1,2-Diisoheptadecanoyl-sn-glycerol -> ADP + 1,2-diisoheptadecanoyl-sn-glycerol 3-phosphate in the cytosol. isoheptadecanoyl-Diacylglycerol kinase (EC 2.7.1.107), no gene assigned.
- ATP + 1,2-Dianteisoheptadecanoyl-sn-glycerol -> ADP + 1,2-dianteisoheptadecanoyl-sn-glycerol 3-phosphate in the cytosol. anteisoheptadecanoyl-Diacylglycerol kinase (EC 2.7.1.107), no gene assigned.
- ATP + 1,2-Diisotetradecanoyl-sn-glycerol -> ADP + 1,2-diisotetradecanoyl-sn-glycerol 3-phosphate in the cytosol. isotetradecanoyl-Diacylglycerol kinase (EC 2.7.1.107), no gene assigned.
- ATP + 1,2-Diisopentadecanoyl-sn-glycerol -> ADP + 1,2-diisopentadecanoyl-sn-glycerol 3-phosphate in the cytosol. isopentadecanoyl-Diacylglycerol kinase (EC 2.7.1.107), no gene assigned.
- ATP + 1,2-Dianteisopentadecanoyl-sn-glycerol -> ADP + 1,2-dianteisopentadecanoyl-sn-glycerol 3-phosphate in the cytosol. anteisopentadecanoyl-Diacylglycerol kinase (EC 2.7.1.107), no gene assigned.
- ATP + 1,2-Diisohexadecanoyl-sn-glycerol -> ADP + 1,2-diisohexadecanoyl-sn-glycerol 3-phosphate in the cytosol. isohexadecanoyl-Diacylglycerol kinase (EC 2.7.1.107), no gene assigned.
- 24 CDPglycerol + Diglucosyl-1,2 dipalmitoylglycerol -> 24 CMP + Palmitoyllipoteichoic acid (n=24), linked, unsubstituted in the cytosol. palmitoyl-lipoteichoic acid synthesis (n=24), linked, unsubstituted (EC 2.7.8.12), no gene assigned.
- 24 UDP-glucose + Palmitoyllipoteichoic acid (n=24), linked, unsubstituted -> 24 UDP + Palmitoyllipoteichoic acid (n=24), linked, glucose substituted in the cytosol. palmitoyl-lipoteichoic acid synthesis (n=24), linked, glucose substituted (EC 2.4.1.52), no gene assigned.
- 24 CDPglycerol + Diglucosyl-1,2 dimyristoylglycerol -> 24 CMP + Myristoyllipoteichoic acid (n=24), linked, unsubstituted in the cytosol. myristoyl-lipoteichoic acid synthesis (n=24), linked, unsubstituted (EC 2.7.8.12), no gene assigned.
- 24 UDP-glucose + Myristoyllipoteichoic acid (n=24), linked, unsubstituted -> 24 UDP + Myristoyllipoteichoic acid (n=24), linked, glucose substituted in the cytosol. myristoyl-lipoteichoic acid synthesis (n=24), linked, glucose substituted (EC 2.4.1.52), no gene assigned.
- 24 CDPglycerol + Diglucosyl-1,2 distearoylglycerol -> 24 CMP + Stearoyllipoteichoic acid (n=24), linked, unsubstituted in the cytosol. stearoyl-lipoteichoic acid synthesis (n=24), linked, unsubstituted (EC 2.7.8.12), no gene assigned.
- 24 UDP-glucose + Stearoyllipoteichoic acid (n=24), linked, unsubstituted -> 24 UDP + Stearoyllipoteichoic acid (n=24), linked, glucose substituted in the cytosol. stearoyl-lipoteichoic acid synthesis (n=24), linked, glucose substituted (EC 2.4.1.52), no gene assigned.
- 24 CDPglycerol + Diglucosyl-1,2 diisoheptadecanoylglycerol -> 24 CMP + Isoheptadecanoyllipoteichoic acid (n=24), linked, unsubstituted in the cytosol. isoheptadecanoyl-lipoteichoic acid synthesis (n=24), linked, unsubstituted (EC 2.7.8.12), no gene assigned.
- 24 UDP-glucose + Isoheptadecanoyllipoteichoic acid (n=24), linked, unsubstituted -> 24 UDP + Isoheptadecanoyllipoteichoic acid (n=24), linked, glucose substituted in the cytosol. isoheptadecanoyl-lipoteichoic acid synthesis (n=24), linked, glucose substituted (EC 2.4.1.52), no gene assigned.
- 24 CDPglycerol + Diglucosyl-1,2 dianteisoheptadecanoylglycerol -> 24 CMP + Anteisoheptadecanoyllipoteichoic acid (n=24), linked, unsubstituted in the cytosol. anteisoheptadecanoyl-lipoteichoic acid synthesis (n=24), linked, unsubstituted (EC 2.7.8.12), no gene assigned.
- 24 UDP-glucose + Anteisoheptadecanoyllipoteichoic acid (n=24), linked, unsubstituted -> 24 UDP + Anteisoheptadecanoyllipoteichoic acid (n=24), linked, glucose substituted in the cytosol. anteisoheptadecanoyl-lipoteichoic acid synthesis (n=24), linked, glucose substituted (EC 2.4.1.52), no gene assigned.
- 24 CDPglycerol + Diglucosyl-1,2 diisotetradecanoylglycerol -> 24 CMP + Isotetradecanoyllipoteichoic acid (n=24), linked, unsubstituted in the cytosol. isotetradecanoyl-lipoteichoic acid synthesis (n=24), linked, unsubstituted (EC 2.7.8.12), no gene assigned.
- 24 UDP-glucose + Isotetradecanoyllipoteichoic acid (n=24), linked, unsubstituted -> 24 UDP + Isotetradecanoyllipoteichoic acid (n=24), linked, glucose substituted in the cytosol. isotetradecanoyl-lipoteichoic acid synthesis (n=24), linked, glucose substituted (EC 2.4.1.52), no gene assigned.
- 24 CDPglycerol + Diglucosyl-1,2 diisopentadecanoylglycerol -> 24 CMP + Isopentadecanoyllipoteichoic acid (n=24), linked, unsubstituted in the cytosol. isopentadecanoyl-lipoteichoic acid synthesis (n=24), linked, unsubstituted (EC 2.7.8.12), no gene assigned.
- 24 UDP-glucose + Isopentadecanoyllipoteichoic acid (n=24), linked, unsubstituted -> 24 UDP + Isopentadecanoyllipoteichoic acid (n=24), linked, glucose substituted in the cytosol. isopentadecanoyl-lipoteichoic acid synthesis (n=24), linked, glucose substituted (EC 2.4.1.52), no gene assigned.
- 24 CDPglycerol + Diglucosyl-1,2 dianteisopentadecanoylglycerol -> 24 CMP + Anteisopentadecanoyllipoteichoic acid (n=24), linked, unsubstituted in the cytosol. anteisopentadecanoyl-lipoteichoic acid synthesis (n=24), linked, unsubstituted (EC 2.7.8.12), no gene assigned.
- 24 UDP-glucose + Anteisopentadecanoyllipoteichoic acid (n=24), linked, unsubstituted -> 24 UDP + Anteisopentadecanoyllipoteichoic acid (n=24), linked, glucose substituted in the cytosol. anteisopentadecanoyl-lipoteichoic acid synthesis (n=24), linked, glucose substituted (EC 2.4.1.52), no gene assigned.
- 24 CDPglycerol + Diglucosyl-1,2 diisohexadecanoylglycerol -> 24 CMP + Isohexadecanoyllipoteichoic acid (n=24), linked, unsubstituted in the cytosol. isohexadecanoyl-lipoteichoic acid synthesis (n=24), linked, unsubstituted (EC 2.7.8.12), no gene assigned.
- 24 UDP-glucose + Isohexadecanoyllipoteichoic acid (n=24), linked, unsubstituted -> 24 UDP + Isohexadecanoyllipoteichoic acid (n=24), linked, glucose substituted in the cytosol. isohexadecanoyl-lipoteichoic acid synthesis (n=24), linked, glucose substituted (EC 2.4.1.52), no gene assigned.
- ATP + CoA + H+ + fa1 -> PPi + AMP + Iso-C14:0 CoA in the cytosol. fatty-acid--CoA ligase (Iso-C14:0) (EC 6.2.1.3), no gene assigned.
- ATP + CoA + H+ + fa4 -> PPi + AMP + Anteiso-C15:0 CoA in the cytosol. fatty-acid--CoA ligase (anteiso-C15:0) (EC 6.2.1.3), no gene assigned.
- ATP + CoA + H+ + fa3 -> PPi + AMP + Iso-C15:0 CoA in the cytosol. fatty-acid--CoA ligase (Iso-C15:0) (EC 6.2.1.3), no gene assigned.
- ATP + CoA + H+ + fa6 -> PPi + AMP + Iso-C16:0 CoA in the cytosol. fatty-acid--CoA ligase (Iso-C16:0) (EC 6.2.1.3), no gene assigned.
- ATP + CoA + H+ + fa12 -> PPi + AMP + Anteiso-C17:0 CoA in the cytosol. fatty-acid--CoA ligase (anteiso-C17:0) (EC 6.2.1.3), no gene assigned.
- ATP + CoA + H+ + fa11 -> PPi + AMP + Iso-C17:0 CoA in the cytosol. fatty-acid--CoA ligase (Iso-C17:0) (EC 6.2.1.3), no gene assigned.
- S-Adenosyl-L-methionine + tRNA uridine -> S-Adenosyl-homocysteine + H+ + tRNA containing thymine in the cytosol. S-Adenosyl-L-methionine:tRNA (uracil-5-)-methyltransferase (EC 2.1.1.35), no gene assigned.
- S-Adenosyl-L-methionine + tRNA guanine -> S-Adenosyl-homocysteine + H+ + tRNA containing N1-methylguanine in the cytosol. S-Adenosyl-L-methionine:tRNA (guanine-N1-)-methyltransferase (EC 2.1.1.31), no gene assigned.
- S-Adenosyl-L-methionine + tRNA guanine -> S-Adenosyl-homocysteine + tRNA containing N7-methylguanine in the cytosol. S-Adenosyl-L-methionine:tRNA (guanine-N7-)-methyltransferase (EC 2.1.1.33), no gene assigned.
- H2O + Penicillin G -> H+ + Benzylpenicilloic acid in the cytosol. rxn11599 (EC 3.5.2.6), no gene assigned.
- NAD + 4-(Phosphonooxy)-threonine <-> NADH + CO2 + 3-Amino-2-oxopropyl phosphate in the cytosol. 4-(phosphonooxy)threonine:NAD oxidoreductase (EC 1.1.1.262), no gene assigned.
- S-Adenosyl-L-methionine + tRNA UpsiC -> S-Adenosyl-homocysteine + H+ + tRNA TpsiC in the cytosol. S-Adenosyl-L-methionine:tRNA (uracil-5-)-methyltransferase (EC 2.1.1.35), no gene assigned.
- Fe2+ + Protoporphyrin <-> Heme + 2 H+ in the cytosol. ferrochelatase, no gene assigned.
- PPi + AICAR <-> PRPP + C04051 in the cytosol. adenine phosphoribosyltransferase (EC 2.4.2.7), no gene assigned.
- H2O + Crotonyl-CoA <-> 3-Hydroxybutyryl-CoA in the cytosol. 3-Hydroxybutyryl-CoA-hydratase, no gene assigned.
- NAD + 3-Hydroxybutyryl-CoA <-> NADH + H+ + Acetoacetyl-CoA in the cytosol. 3-Hydroxybutyryl-CoA-reductase, no gene assigned.
- NADP + H+ + ferrodoxin (reduced form 4:2) <-> NADPH + ferrodoxin (oxidized form 4:2) in the cytosol. ferredoxin-NADP reductase (EC 1.18.1.2), no gene assigned.
- L-Proline + Ubiquinone-8 -> H+ + 1-Pyrroline-5-carboxylate + Ubiquinol-8 in the cytosol. proline oxidase (EC 1.5.1.2), no gene assigned.
- 2 Undecaprenyl-diphospho-N-acetylmuramoyl--N-acetylglucosamine-L-ala-D-glu-meso-2-6-diaminopimeloyl-D-ala-D-ala -> 2 H+ + 2 Bactoprenyl diphosphate + two linked disacharide pentapeptide murein units (uncrosslinked, middle of chain) in the cytosol. Peptidoglycan subunit synthesis, no gene assigned.
- ATP + N-Acetyl-D-hexosamine <-> ADP + N-Acetyl-alpha-D-hexosamine 1-phosphate in the cytosol. ATP:N-acetyl-D-hexosamine 1-phosphotransferase (EC 2.7.1.162), no gene assigned.
- FAD + GLCN <-> FADH2 + 2-Keto-D-gluconic acid in the cytosol. D-Gluconate:(acceptor) 2-oxidoreductase (EC 1.1.99.3), no gene assigned.
- ATP + tRNA uridine + C15812 <-> PPi + AMP + C15811 + tRNA containing s2U in the cytosol. [enzyme]-S-sulfanylcysteine:tRNA-uridine sulfurtransferase(ATP-hydrolysing) (EC 2.8.1.4), no gene assigned.
- 2 H+ + 2 Cytochrome c2+ + Nitrate -> H2O + Nitrite + 2 Cytochrome c3+ in the cytosol. Nitrite:(acceptor) oxidoreductase (EC 1.7.99.4), no gene assigned.
- ATP + Protein tyrosine -> ADP + Protein tyrosine phosphate in the cytosol. ATP:[protein]-L-tyrosine O-phosphotransferase (receptor-type) (EC 2.7.10.1, 2.7.10.2, 2.7.12.1, 2.7.12.2), no gene assigned.
- H2O + Protein tyrosine phosphate -> Phosphate + H+ + Protein tyrosine in the cytosol. Protein-tyrosine-phosphate phosphohydrolase (EC 3.1.3.48), no gene assigned.